# Tryptophan metabolism - Vibrio cholerae O1 MJ-1236
KEGG pathway vcj00380
Organism: Vibrio cholerae O1 MJ-1236 (Prokaryotes > Bacteria > other Gammaproteobacteria > Vibrio)
Projected from a reference pathway through KEGG orthologs, so not all of it need apply to this organism.
Class: Metabolism > Amino acid metabolism

Reactions:
- L-Tryptophan => Indole. L-Tryptophan + H2O <=> Indole + Pyruvate + Ammonia (R00673, EC 4.1.99.1). Catalysed by tryptophanase: VCD_000086.
- 3-Hydroxyanthranilate => Cinnavalininate. 2 3-Hydroxyanthranilate + 4 Oxygen <=> Cinnavalininate + 2 Superoxide + 2 Hydrogen peroxide + 2 H+ (R02670, EC 1.11.1.21, 1.11.1.6). Catalysed by catalase: VCD_002792; catalase-peroxidase: VCD_002815.
- Indole-3-acetaldehyde => Indole-3-acetate. Indole-3-acetaldehyde + NAD+ + H2O <=> Indole-3-acetate + NADH + H+ (R02678, EC 1.2.1.3). Catalysed by aldehyde dehydrogenase (NAD+): VCD_003508.
- 2-Oxoadipate => Glutaryl-CoA. 2-Oxoadipate + CoA + NAD+ <=> Glutaryl-CoA + CO2 + NADH + H+ (R01933, EC 1.2.1.-). Catalysed by dihydrolipoyl dehydrogenase: VCD_001725, VCD_001943; 2-oxoglutarate dehydrogenase E2 component (dihydrolipoamide succinyltransferase): VCD_002281.
- Crotonoyl-CoA => (S)-3-Hydroxybutanoyl-CoA. (S)-3-Hydroxybutanoyl-CoA <=> Crotonoyl-CoA + H2O (R03026, EC 4.2.1.17). Catalysed by 3-hydroxyacyl-CoA dehydrogenase / enoyl-CoA hydratase / 3-hydroxybutyryl-CoA epimerase: VCD_003295; 3-hydroxyacyl-CoA dehydrogenase / enoyl-CoA hydratase / 3-hydroxybutyryl-CoA epimerase / enoyl-CoA isomerase: VCD_001454.
- (S)-3-Hydroxybutanoyl-CoA => Acetoacetyl-CoA. (S)-3-Hydroxybutanoyl-CoA + NAD+ <=> Acetoacetyl-CoA + NADH + H+ (R01975, EC 1.1.1.35). Catalysed by 3-hydroxyacyl-CoA dehydrogenase / enoyl-CoA hydratase / 3-hydroxybutyryl-CoA epimerase: VCD_003295; 3-hydroxyacyl-CoA dehydrogenase / enoyl-CoA hydratase / 3-hydroxybutyryl-CoA epimerase / enoyl-CoA isomerase: VCD_001454.
- Acetoacetyl-CoA => Acetyl-CoA. 2 Acetyl-CoA <=> CoA + Acetoacetyl-CoA (R00238, EC 2.3.1.9). Catalysed by acetyl-CoA C-acetyltransferase: VCD_000635.
- 5-Hydroxyindoleacetaldehyde => 5-Hydroxyindoleacetate. 5-Hydroxyindoleacetaldehyde + NAD+ + H2O <=> 5-Hydroxyindoleacetate + H+ + NADH (R04903, EC 1.2.1.3). Catalysed by aldehyde dehydrogenase (NAD+): VCD_003508.
